Transport, Outer Membrane Porin in an organism or community that the file does not name
Subsystem of bin8.mdl (vicru93/Community-scale-metabolic-modelling-in-AD), a genome-scale metabolic model of an organism or community that the file does not name. It holds 4 reactions.
The model file names no subsystems; reactions are grouped by the subsystem or pathway that their identifiers have in BiGG, VMH, KEGG or MetaCyc, so a group may be only a fragment of its pathway.

1. acetaldehyde transport via diffusion (extracellular to periplasm)
   Acetaldehyde [cytosol] <=> Acetaldehyde [extracellular space]

2. nitric oxide transport via diffusion (extracellular to periplasm)
   NO [cytosol] <=> NO [extracellular space]

3. nitrious oxide transport via diffusion (extracellular to periplasm)
   Nitrous oxide [cytosol] <=> Nitrous oxide [extracellular space]

4. thiosulfate transport via diffusion (extracellular to periplasm)
   H2S2O3 [cytosol] <=> H2S2O3 [extracellular space]